bsubtilis (hollowjellyfish0405/GEM-Analysis-gapseq-AlphaGEM-Zebrafish): pyruvate fermentation to propanoate I
Organism: an organism or community that the file does not name
9 reactions and 6 genes.

1. (S)-malate:NAD+ oxidoreductase, EC 1.1.1.37
   NAD + L-Malate ⇌ H+ + NADH + Oxaloacetate  (cytosol)
   Genes: sp_P49814_P49814
   KEGG R00342; MetaNetX MNXR101439

2. (S)-2-Methyl-3-oxopropanoyl-CoA:pyruvate carboxyltransferase, EC 2.1.3.1
   Pyruvate + D-methylmalonyl-CoA ⇌ Oxaloacetate + Propionyl-CoA  (cytosol)
   Genes: sp_Q9KWU4_Q9KWU4
   KEGG R00930; MetaNetX MNXR106756

3. (S)-malate hydro-lyase (fumarate-forming), EC 4.2.1.2
   L-Malate ⇌ H2O + Fumarate  (cytosol)
   Genes: sp_P07343_P07343 or sp_P26899_P26899
   KEGG R01082; MetaNetX MNXR99705

4. fumarate reductase, EC 1.3.5.1
   Fumarate + Menaquinol 8 → Succinate + Menaquinone 8  (cytosol)

5. fumarate reductase complex (i.e. FRD, involved in anaerobic respiration, repressed in aerobic respiration), EC 1.3.5.1
   Succinate + Ubiquinone-8 → Fumarate + Ubiquinol-8  (cytosol)
   Genes: sp_P08065_P08065 or sp_P08066_P08066

6. fumarate reductase, EC 1.3.5.1
   Fumarate + 2-Demethylmenaquinol 8 → Succinate + 2-Demethylmenaquinone 8  (cytosol)

7. Succinic dehydrogenase, EC 1.3.5.1
   Succinate + Ubiquinone-6 → Fumarate + Ubiquinol-6  (cytosol)
   Genes: sp_P08065_P08065 or sp_P08066_P08066

8. succinate dehydrogenase (menaquinol 7:0 proton), EC 1.3.5.1
   Fumarate [cytosol] + mql7 [extracellular space] ⇌ Succinate [cytosol] + Menaquinone 7 [extracellular space]

9. succinate dehydrogenase (methylmenaquinol 7: 0proton), EC 1.3.5.1
   Fumarate [cytosol] + methymenaquinol 7 [extracellular space] → Succinate [cytosol] + methylmenaquinone 7 [extracellular space]

Genes: sp_P49814_P49814, sp_Q9KWU4_Q9KWU4, sp_P07343_P07343, sp_P26899_P26899, sp_P08065_P08065, sp_P08066_P08066